Histidine metabolism in an organism or community that the file does not name
Subsystem of nls_ecoli_cf_ColiPruned (nlarusstone/cf_fba), a genome-scale metabolic model of an organism or community that the file does not name. It holds 10 reactions.
The model file names no subsystems; reactions are grouped by the subsystem or pathway that their identifiers have in BiGG, VMH, KEGG or MetaCyc, so a group may be only a fragment of its pathway.

reaction | equation | compartment | EC | gene rule | PMID
Phosphoribosylpyrophosphate synthetase | ATP + alpha D Ribose 5 phosphate ⇌ AMP + H + 5 Phospho alpha D ribose 1 diphosphate | internal_Species | 2.7.6.1 | - | -
ATP phosphoribosyltransferase | ATP + 5 Phospho alpha D ribose 1 diphosphate → Diphosphate + 1 5 Phosphoribosyl ATP | internal_Species | 2.4.2.17 | - | -
Phosphoribosyl-ATP pyrophosphatase | H2O + 1 5 Phosphoribosyl ATP → H + Diphosphate + 1 5 Phosphoribosyl AMP | internal_Species | 3.6.1.31 | - | -
Phosphoribosyl-AMP cyclohydrolase | H2O + 1 5 Phosphoribosyl AMP → 1 5 Phosphoribosyl 5 5 phosphoribosylamino methylideneaminoimidazole 4 carboxamide | internal_Species | 3.5.4.19 | - | -
1-(5-phosphoribosyl)-5-[(5-phosphoribosylamino)methylideneamino)imidazole-4-carboxamide isomerase | 1 5 Phosphoribosyl 5 5 phosphoribosylamino methylideneaminoimidazole 4 carboxamide ⇌ 5 5 phospho 1 deoxyribulos 1 ylamino methylideneamino 1 5 phosphoribosyl imidazole 4 carboxamide | internal_Species | 5.3.1.16 | - | -
Imidazole-glycerol-3-phosphate synthase | L Glutamine + 5 5 phospho 1 deoxyribulos 1 ylamino methylideneamino 1 5 phosphoribosyl imidazole 4 carboxamide → 5 Amino 1 5 Phospho D ribosyl imidazole 4 carboxamide + D erythro 1 Imidazol 4 yl glycerol 3 phosphate + L Glutamate + H | internal_Species | 2.4.2.-, 4.1.3.-, 4.3.2. | - | -
Imidazoleglycerol-phosphate dehydratase | D erythro 1 Imidazol 4 yl glycerol 3 phosphate → H2O + 3 Imidazol 4 yl 2 oxopropyl phosphate | internal_Species | 4.2.1.19 | - | -
Histidinol-phosphate transaminase | L Glutamate + 3 Imidazol 4 yl 2 oxopropyl phosphate → 2 Oxoglutarate + L Histidinol phosphate | internal_Species | 2.6.1.9 | - | -
Histidinol-phosphatase | H2O + L Histidinol phosphate → L Histidinol + Phosphate | internal_Species | 3.1.3.15 | - | -
Histidinol dehydrogenase | H2O + L Histidinol + 2 NAD+ → 3 H + L Histidine + 2 Nicotinamide adenine dinucleotide reduced | internal_Species | 1.1.1.23 | - | -